One subsystem of Lactobacillus graminis DSM 20719 (Tjmoutinho/Lactobacillus), a genome-scale metabolic model of Latilactobacillus graminis DSM 20719: 4 reactions and 4 genes.
The model file names no subsystems; reactions are grouped by the subsystem or pathway that their identifiers have in BiGG, VMH, KEGG or MetaCyc, so a group may be only a fragment of its pathway.

reaction | equation | compartment | EC | gene rule | PMID
Palmitoyl-CoA:retinol O-acyltransferase | Palmitoyl-CoA + Retinol <=> CoA + Retinol palmitate | cytosol | 2.3.1.76 | 1423752_._3_._peg_._1773 | -
Acyl-CoA:retinol O-acyltransferase | Retinol + Acyl-CoA <=> CoA + H+ + Retinyl ester | cytosol | 2.3.1.76 | 1423752_._3_._peg_._1773 | -
Retinol:NAD+ oxidoreductase | NAD + Retinol <=> NADH + H+ + Retinal | cytosol | 1.1.1.1, 1.1.1.105 | 1423752_._3_._peg_._564 or 1423752_._3_._peg_._669 or 1423752_._3_._peg_._872 | -
Palmitoyl-CoA:retinol O-acyltransferase | Palmitoyl-CoA + 11-cis-Retinol <=> CoA + 11-cis-Retinyl palmitate | cytosol | 2.3.1.76 | 1423752_._3_._peg_._1773 | -

Subsystem: Retinol metabolism